One subsystem of ecoli_k12 (kshitijtandon/fisabio-gapseq-workshop), a genome-scale metabolic model of an organism or community that the file does not name: 27 reactions and 8 genes.

1. (S)-3-Hydroxybutanoyl-CoA:NAD+ oxidoreductase, EC 1.1.1.35
   NAD + (S)-3-Hydroxybutyryl-CoA <-> H+ + NADH + Acetoacetyl-CoA  (cytosol)
   Genes: NP_415913.1 and (NP_416843.1 or NP_418288.1)

2. Acetyl-CoA:acetyl-CoA C-acetyltransferase, EC 2.3.1.16, 2.3.1.9
   2 Acetyl-CoA <-> CoA + Acetoacetyl-CoA  (cytosol)
   Genes: NP_415915.1 or NP_416728.1 or NP_416844.1 or NP_417321.2 or YP_026272.1

3. (S)-3-Hydroxybutanoyl-CoA hydro-lyase, EC 4.2.1.55
   (S)-3-Hydroxybutyryl-CoA <-> H2O + Crotonyl-CoA  (cytosol)

4. (3R)-3-Hydroxybutanoyl-CoA hydro-lyase, EC 4.2.1.55
   (R)-3-Hydroxybutanoyl-CoA <-> H2O + Crotonyl-CoA  (cytosol)

5. rxn03874, EC 4.2.1.55
   H2O + H+ + Crotonyl-CoA <-> 3-Hydroxybutanoyl-CoA  (cytosol)

6. (S)-3-Hydroxyhexadecanoyl-CoA:NAD+ oxidoreductase, EC 1.1.1.35
   NAD + (S)-3-Hydroxyhexadecanoyl-CoA <-> H+ + NADH + 3-Oxopalmitoyl-CoA  (cytosol)
   Genes: NP_415913.1 and (NP_416843.1 or NP_418288.1)

7. (S)-3-Hydroxydodecanoyl-CoA:NAD+ oxidoreductase, EC 1.1.1.35
   NAD + (S)-3-Hydroxydodecanoyl-CoA <-> H+ + NADH + 3-Oxododecanoyl-CoA  (cytosol)
   Genes: NP_415913.1 and (NP_416843.1 or NP_418288.1)

8. (S)-Hydroxydecanoyl-CoA:NAD+ oxidoreductase, EC 1.1.1.35
   NAD + (S)-Hydroxydecanoyl-CoA <-> H+ + NADH + 3-Oxodecanoyl-CoA  (cytosol)
   Genes: NP_415913.1 and (NP_416843.1 or NP_418288.1)

9. (S)-Hydroxyoctanoyl-CoA:NAD+ oxidoreductase, EC 1.1.1.35
   NAD + (S)-Hydroxyoctanoyl-CoA <-> H+ + NADH + 3-Oxooctanoyl-CoA  (cytosol)
   Genes: NP_415913.1 and (NP_416843.1 or NP_418288.1)

10. (S)-Hydroxyhexanoyl-CoA:NAD+ oxidoreductase, EC 1.1.1.35
   NAD + (S)-Hydroxyhexanoyl-CoA <-> H+ + NADH + 3-Oxohexanoyl-CoA  (cytosol)
   Genes: NP_415913.1 and (NP_416843.1 or NP_418288.1)

11. butanoyl-CoA:acetyl-CoA C-butanoyltransferase, EC 2.3.1.16, 2.3.1.9
   Acetyl-CoA + Butyryl-CoA <-> CoA + 3-Oxohexanoyl-CoA  (cytosol)
   Genes: NP_415915.1 or NP_416728.1 or NP_416844.1 or NP_417321.2 or YP_026272.1

12. 3alpha,7alpha,24-trihydroxy-5beta-cholestanoyl-CoA:NAD+ oxidoreductase, EC 1.1.1.35
   NAD + 3alpha,7alpha,24-Trihydroxy-5beta-cholestanoyl-CoA <-> H+ + NADH + 3alpha,7alpha-Dihydroxy-5beta-24-oxocholestanoyl-CoA  (cytosol)
   Genes: NP_415913.1 and (NP_416843.1 or NP_418288.1)

13. 3alpha,7alpha,12alpha,24-tetrahydroxy-5beta-cholestanoyl-CoA:NAD+ oxidoreductase, EC 1.1.1.35
   NAD + 3alpha,7alpha,12alpha,24-Tetrahydroxy-5beta-cholestanoyl-CoA <-> H+ + NADH + 3alpha,7alpha,12alpha-Trihydroxy-5beta-24-oxocholestanoyl-CoA  (cytosol)
   Genes: NP_415913.1 and (NP_416843.1 or NP_418288.1)

14. 3alpha,7alpha,12alpha,24-tetrahydroxy-5beta-cholestanoyl-CoA:NAD+ oxidoreductase, EC 1.1.1.35
   NAD + (24R,25R)-3alpha,7alpha,12alpha,24-Tetrahydroxy-5beta-cholestan-26- oyl-CoA <-> H+ + NADH + 3alpha,7alpha,12alpha-Trihydroxy-5beta-24-oxocholestanoyl-CoA  (cytosol)
   Genes: NP_415913.1 and (NP_416843.1 or NP_418288.1)

15. (3S)-3-Hydroxyacyl-CoA:NAD+ oxidoreductase, EC 1.1.1.35
   NAD + (Hydroxymethylphenyl)succinyl-CoA <-> H+ + NADH + Benzoylsuccinyl-CoA  (cytosol)
   Genes: NP_415913.1 and (NP_416843.1 or NP_418288.1)

16. (S)-3-hydroxyacyl-CoA:NAD+ oxidoreductase, EC 1.1.1.35
   H+ + NADH + 3-Oxoadipyl-CoA -> NAD + (3S)-3-Hydroxyadipyl-CoA  (cytosol)
   Genes: NP_415913.1 and (NP_416843.1 or NP_418288.1)

17. (3S)-3-Hydroxyacyl-CoA:NAD+ oxidoreductase, EC 1.1.1.35
   NAD + (S)-3-Hydroxyacyl-CoA <-> H+ + NADH + 3-Oxoacyl-CoA  (cytosol)
   Genes: NP_415913.1 and (NP_416843.1 or NP_418288.1)

18. (S)-3-Hydroxytetradecanoyl-CoA:NAD+ oxidoreductase, EC 1.1.1.35
   H+ + NADH + 3-Oxotetradecanoyl-CoA -> NAD + (S)-3-Hydroxytetradecanoyl-CoA  (cytosol)
   Genes: NP_415913.1 and (NP_416843.1 or NP_418288.1)

19. rxn07680, EC 1.1.1.35
   NAD + 3-Hydroxy-OPC8-CoA <-> H+ + NADH + 3-Oxo-OPC8-CoA  (cytosol)
   Genes: NP_415913.1 and (NP_416843.1 or NP_418288.1)

20. rxn07684, EC 1.1.1.35
   NAD + 3-Hydroxy-OPC6-CoA <-> H+ + NADH + 3-Oxo-OPC6-CoA  (cytosol)
   Genes: NP_415913.1 and (NP_416843.1 or NP_418288.1)

21. rxn07688, EC 1.1.1.35
   NAD + 3-Hydroxy-OPC4-CoA <-> H+ + NADH + 3-Oxo-OPC4-CoA  (cytosol)
   Genes: NP_415913.1 and (NP_416843.1 or NP_418288.1)

22. 3-hydroxy-5-methylhex-4-enoyl-CoA:NAD+ oxidoreductase, EC 1.1.1.35
   NAD + 3-Hydroxy-5-methylhex-4-enoyl-CoA <-> H+ + NADH + 5-Methyl-3-oxo-4-hexenoyl-CoA  (cytosol)
   Genes: NP_415913.1 and (NP_416843.1 or NP_418288.1)

23. 3-hydroxyacyl-CoA dehydrogenase (3-oxooctadecanoyl-CoA), EC 1.1.1.35
   NAD + (S)-3-Hydroxyoctadecanoyl-CoA -> H+ + NADH + 3-Oxostearoyl-CoA  (cytosol)
   Genes: NP_415913.1 and (NP_416843.1 or NP_418288.1)

24. 3-Hydroxy-2-methylpropanoate:NAD+ oxidoreductase, EC 1.1.1.35
   NAD + (2R)-3-hydroxy-2-methylpropanoate <-> H+ + NADH + (2S)-2-methyl-3-oxopropanoate  (cytosol)
   Genes: NP_415913.1 and (NP_416843.1 or NP_418288.1)

25. pyruvate ferredoxin oxidoreductase, EC 1.2.7.1
   H+ + CO2 + Acetyl-CoA + 2 Reducedferredoxin <-> Pyruvate + CoA + 2 Oxidizedferredoxin  (cytosol)

26. PDH2, EC 1.2.7.1, 1.2.7.2
   2 H+ + Pyruvate + CoA + FMN -> CO2 + Acetyl-CoA + FMNH2  (cytosol)

27. 2-oxobutanoate:ferredoxin 2-oxidoreductase (CoA-propionylating), EC 1.2.7.1, 1.2.7.2
   CoA + 2-Oxobutyrate + 2 Oxidizedferredoxin -> H+ + CO2 + Propionyl-CoA + 2 Reducedferredoxin  (cytosol)

Genes: NP_415915.1, NP_416728.1, NP_416844.1, NP_417321.2, YP_026272.1, NP_415913.1, NP_416843.1, NP_418288.1

Subsystem: pyruvate fermentation to butanoate